Cardiolipin Biosynthesis CL(10:0/16:0/16:0/24:0) (SMP0178137)

Organism: Homo sapiens
Category: Metabolic

Description
Cardiolipin (CL) is an important component of the inner mitochondrial membrane where it constitutes about 20% of the total lipid composition. It is essential for the optimal function of numerous enzymes that are involved in mitochondrial energy metabolism (Wikipedia). Cardiolipin biosynthesis occurs mainly in the mitochondria, but there also exists an alternative synthesis route for CDP-diacylglycerol that takes place in the endoplasmic reticulum. This second route may supplement this pathway. All membrane-localized enzymes are coloured dark green in the image. First, dihydroxyacetone phosphate (or glycerone phosphate) from glycolysis is used by the cytosolic enzyme glycerol-3-phosphate dehydrogenase [NAD(+)] to synthesize sn-glycerol 3-phosphate. Second, the mitochondrial outer membrane enzyme glycerol-3-phosphate acyltransferase esterifies an acyl-group to the sn-1 position of sn-glycerol 3-phosphate to form 1-acyl-sn-glycerol 3-phosphate (lysophosphatidic acid or LPA). Third, the enzyme 1-acyl-sn-glycerol-3-phosphate acyltransferase converts LPA into phosphatidic acid (PA or 1,2-diacyl-sn-glycerol 3-phosphate) by esterifying an acyl-group to the sn-2 position of the glycerol backbone. PA is then transferred to the inner mitochondrial membrane to continue cardiolipin synthesis. Fourth, magnesium-dependent phosphatidate cytidylyltransferase catalyzes the conversion of PA into CDP-diacylglycerol. Fifth, CDP-diacylglycerol--glycerol-3-phosphate 3-phosphatidyltransferase synthesizes phosphatidylglycerophosphate (PGP). Sixth, phosphatidylglycerophosphatase and protein-tyrosine phosphatase dephosphorylates PGP to form phosphatidylglycerol (PG). Last, cardiolipin synthase catalyzes the synthesis of cardiolipin by transferring a phosphatidyl group from a second CDP-diacylglycerol to PG. It requires a divalent metal cation cofactor.

Reactions among these elements
1. Dihydroxyacetone phosphate + NADH => Glycerol 3-phosphate + NAD; catalyst: Glycerol-3-phosphate dehydrogenase [NAD(+)], cytoplasmic (GPD1)
2. Decanoyl-CoA + Glycerol 3-phosphate => Coenzyme A + LysoPA(10:0/0:0); catalyst: Glycerol-3-phosphate acyltransferase (GPAM), glycerol-3-phosphate acyltransferase

Proteins
Glycerol-3-phosphate dehydrogenase [NAD(+)], cytoplasmic (GPD1, P21695); 1-Acyl-sn-glycerol-3-phosphate acyltransferase epsilon (AGPAT5, Q9NUQ2); Phosphatidate cytidylyltransferase 2 (CDS2, O95674); CDP-diacylglycerol--glycerol-3-phosphate 3-phosphatidyltransferase, mitochondrial (PGS1, Q32NB8); Phosphatidylglycerophosphatase and protein-tyrosine phosphatase 1 (PTPMT1, Q8WUK0); Cardiolipin synthase (CRLS1, Q9UJA2)

Metabolites
CDP-DG(10:0/16:0); CDP-DG(16:0/24:0); CL(10:0/16:0/16:0/24:0); Cytidine monophosphate; Cytidine triphosphate; Decanoyl-CoA; Dihydroxyacetone phosphate; Glycerol 3-phosphate; LysoPA(10:0/0:0); NAD; NADH; PA(10:0/16:0); PG(16:0/16:0); PGP(10:0/16:0)

References
PMID 16678169, PMID 21173190, PMID 22409430, PMID 18238778, PMID 16460752, PMID 24549054, PMID 7772607, PMID 14702039, PMID 17974005